SRR9205555.asm1 (Gibbons-Lab/2021_microbiome_course_data): Central Metabolism
Organism: an organism or community that the file does not name
8 reactions and 10 genes.
The model file names no subsystems; reactions are grouped by the subsystem or pathway that their identifiers have in BiGG, VMH, KEGG or MetaCyc, so a group may be only a fragment of its pathway.

- 3-Hydroxypropanal + H+ + NADH <=> 1,3-Propanediol + NAD+ in the cytosol. 1,3-propanediol dehydrogenase (EC 1.1.1.202), encoded by k141_413_420.
- FAD + Glycerol 3-phosphate <=> Dihydroxyacetone phosphate + FADH2 in the cytosol. Glycerol-3-phosphate dehydrogenase (FAD) (EC 1.1.5.3, 1.1.99.5), encoded by k141_413_317.
- Butanoyl-CoA <=> Isobutyryl-CoA in the cytosol. Isobutyryl-CoA mutase (EC 5.4.99.13), encoded by k141_93_166.
- Myo-Inositol + NAD+ => 2-Inosose + H+ + NADH in the cytosol. Inositol 2-dehydrogenase (EC 1.1.1.18), encoded by k141_494_289.
- Acetoacetate + Succinyl-CoA <=> Acetoacetyl-CoA + Succinate in the cytosol. 3-oxoacid CoA-transferase (Succinyl-CoA: acetoacetate) (EC 2.8.3.5), encoded by k141_70_94.
- 2 H+ [periplasm] + Menaquinone 8 [cytosol] + Succinate [cytosol] => Fumarate [cytosol] + 2 H+ [cytosol] + Menaquinol 8 [cytosol]. Fumarate reductase / succinate dehydrogenase (irreversible) (periplasmic, membrane potential dissipating), encoded by k141_410_24 or (k141_494_201 and k141_494_202 and k141_494_203).
- ATP + Phosphate + Pyruvate => AMP + H+ + Phosphoenolpyruvate + Diphosphate in the cytosol. Pyruvate,phosphate dikinase. (EC 2.7.9.1), encoded by k141_593_28.
- Vinylacetyl-CoA <=> Crotonoyl-CoA in the cytosol. Vinylacetyl-CoA Delta-isomerase (EC 5.3.3.3), no gene assigned.